One subsystem of GeneralModelUpdatedV2 (HelikarLab/COMO), a genome-scale metabolic model of Homo sapiens: 13 reactions and 2 genes.

1. 24R-Vitamin D-25-Hydroxylase (D2)
   Oxygen + H+ + NADPH + 25-Hydroxyvitamin D2 => H2O + 24R,25-Dihyoxyvitamin D2 + NADP+  (mitochondrion)
   Genes: CYP24A1
   Evidence: PMID 15358094, 8266831
   Note: based on Vitamins, G.F.M. Ball,2004, Blackwell publishing, 1st ed (book) pg.196 IT

2. 1-Alpha-Vitamin D-24, 25-Hydroxylase (D2)
   Oxygen + 24R,25-Dihyoxyvitamin D2 + H+ + NADPH => H2O + 1-Alpha,24R,25-Trihydroxyvitamin D2 + NADP+  (mitochondrion)
   Evidence: PMID 6974773

3. 24R-Vitamin D-25-Hydroxylase (D3), EC 1.14.13.126
   Oxygen + H+ + NADPH + Calcidiol => H2O + NADP+ + (24R)-24,25-Dihydroxycalciol  (mitochondrion)
   Genes: CYP24A1
   Evidence: PMID 15358094, 8266831
   Note: based on Vitamins, G.F.M. Ball,2004, Blackwell publishing, 1st ed (book) pg.196 IT; RE2240M

4. 1-Alpha-Vitamin D-25-Hydroxylase (D2)
   Oxygen + H+ + NADPH + 25-Hydroxyvitamin D2 => H2O + NADP+ + 1-Alpha,25-Dihydroxyvitamin D2  (mitochondrion)
   Genes: CYP27B1
   Evidence: PMID 14671156, 9333115
   Note: based on Vitamins, G.F.M. Ball,2004, Blackwell publishing, 1st ed (book) pg.196 IT

5. 1-Alpha, 24R, 25-Vitamin D-Hydroxylase (D2)
   Oxygen + H+ + NADPH + 1-Alpha,25-Dihydroxyvitamin D2 => H2O + 1-Alpha,24R,25-Trihydroxyvitamin D2 + NADP+  (mitochondrion)
   Evidence: PMID 6974773

6. 1-Alpha-Vitamin D-25-Hydroxylase (D3)
   Oxygen + H+ + NADPH + Calcidiol => H2O + NADP+ + Calcitriol  (mitochondrion)
   Genes: CYP27B1
   Evidence: PMID 14671156, 9333115
   Note: based on Vitamins, G.F.M. Ball,2004, Blackwell publishing, 1st ed (book) pg.196 IT

7. Previtamin D3 Formation
   Cholesta-5,7-Dien-3Beta-Ol <=> Previtamin D3  (cytosol)
   Evidence: PMID 6281884
   Note: This reaction takes place in skin and needs UV 290-305. based on Vitamins, G.F.M. Ball,2004, Blackwell publishing, 1st ed (book) pg.194 IT

8. Tachysterol 3 Formation, EC 1.8.1.9
   Previtamin D3 <=> Tachysterol 3  (cytosol)
   Evidence: PMID 6281884
   Note: This reaction takes place in skin and needs UV 290-305. based on Vitamins, G.F.M. Ball,2004, Blackwell publishing, 1st ed (book) pg.194 IT

9. Vitamin D3 Formation
   Previtamin D3 <=> Calciol  (cytosol)
   Evidence: PMID 8392061
   Note: This reaction takes place in skin and needs body temperature based on Vitamins, G.F.M. Ball,2004, Blackwell publishing, 1st ed (book) pg.194 IT

10. RE1303C, EC 1.11.1.7
   Oxygen + H+ + NADPH + Calciol => H2O + Calcidiol + NADP+  (cytosol)
   Evidence: PMID 7937829

11. RE2240, EC 1.14.13.126
   Oxygen + H+ + Calcidiol + NADPH => H2O + (24R)-24,25-Dihydroxycalciol + NADP+  (cytosol)
   Evidence: PMID 12466393, 12485911

12. 1-Alpha Hydroxylation of 25-Hydroxy Vitamin D
   Oxygen + H+ + Calcidiol + NADPH => H2O + NADP+ + Calcitriol  (cytosol)
   Genes: CYP27B1
   Evidence: PMID 15208365, 11158062, 19667168, 14585316
   Note: intestine has been shown to be aonther extra renal site for Vit D production. Vit D has potential to check malignancies in the caco-2 cells. 25-hydroxy D3 can also undergo oxidation to produce 1,23 di-hydroxyD3. subcellular localization is mentioned as both mitochondrial and cytosolic. 1,25-dihydroxy-vitamin D helps in maintaining normal epithemium, proliferation and growth and prevents colon cancer (PMID: 19667168, PMID: 14585316).

13. HMR 2114, EC 1.14.99.9
   Cholesta-5,7-Dien-3Beta-Ol => Calciol  (cytosol)

Subsystem: Vitamin D metabolism